One subsystem of Model Exported from COBRA Toolbox (Robaina/cgem_galapagos), a genome-scale metabolic model of Prochlorococcus marinus subsp. pastoris str. CCMP1986: 13 reactions and 17 genes.

1. ATP:D-glucose 6-phosphotransferase
   ATP + D-Glucose => ADP + D-Glucose 6-phosphate  (cytoplasm)
   Genes: COBRAProtein531 and COBRAProtein231

2. alpha-D-Glucose 1-phosphate 1,6-phosphomutase
   D-Glucose 1-phosphate <=> D-Glucose 6-phosphate  (cytoplasm)
   Genes: COBRAProtein22 and COBRAProtein112

3. beta-D-Glucose 6-phosphate ketol-isomerase
   D-Glucose 6-phosphate <=> D-Fructose 6-phosphate  (cytoplasm)
   Genes: COBRAProtein198 and COBRAProtein321

4. 2-phospho-D-glycerate hydro-lyase
   2-Phospho-D-glycerate <=> H2O + Phosphoenolpyruvate  (cytoplasm)
   Genes: COBRAProtein82

5. ATP:pyruvate 2-O-phosphotransferase
   ADP + Phosphoenolpyruvate => ATP + Pyruvate  (cytoplasm)
   Genes: COBRAProtein332

6. Acetaldehyde:NAD+ oxidoreductase
   H2O + NAD+ + Acetaldehyde => NADH + Acetate + H+  (cytoplasm)
   Genes: COBRAProtein138

7. Acetate:CoA ligase (AMP-forming)
   ATP + CoA + Acetate => Diphosphate + AMP + Acetyl_CoA  (cytoplasm)
   Genes: COBRAProtein245

8. beta-D-fructose-1,6-bisphosphate D-glyceraldehyde-3-phosphate-lyase
   D-Fructose 1_6-bisphosphate <=> Glycerone phosphate + D-Glyceraldehyde 3-phosphate  (cytoplasm)
   Genes: COBRAProtein281 and COBRAProtein290

9. D-glyceraldehyde-3-phosphate aldose-ketose-isomerase
   D-Glyceraldehyde 3-phosphate <=> Glycerone phosphate  (cytoplasm)
   Genes: COBRAProtein303

10. D-glyceraldehyde-3-phosphate:NAD+ oxidoreductase
   NAD+ + Orthophosphate + D-Glyceraldehyde 3-phosphate <=> NADH + H+ + 3-Phospho-D-glyceroyl phosphate  (cytoplasm)
   Genes: COBRAProtein7 and COBRAProtein267

11. ATP:3-phospho-D-glycerate 1-phosphotransferase
   ATP + 3-Phospho-D-glycerate <=> ADP + 3-Phospho-D-glyceroyl phosphate  (cytoplasm)
   Genes: COBRAProtein78

12. 2-Phospho-D-glycerate 2,3-phosphomutase
   2-Phospho-D-glycerate <=> 3-Phospho-D-glycerate  (cytoplasm)
   Genes: COBRAProtein468

13. beta-D-Fructose 1,6-bisphosphate 1-phosphohydrolase
   H2O + D-Fructose 1_6-bisphosphate => Orthophosphate + D-Fructose 6-phosphate  (cytoplasm)
   Genes: COBRAProtein281

Subsystem: Glycolysis / Gluconeogenesis